Pathway: Biosynthesis of secondary metabolites - Gordonia alkanivorans (part 2 of 3)
KEGG pathway gav01110
Organism: Gordonia alkanivorans (Prokaryotes > Bacteria > Actinomycetota > Gordonia)
Projected from a reference pathway through KEGG orthologs, so not all of it need apply to this organism.

Pantothenate biosynthesis, valine/L-aspartate => pantothenate (module M00119, partly present)
4) New starting compound: L-Aspartate <=> beta-Alanine. L-Aspartate <=> beta-Alanine + CO2 (R00489, EC 4.1.1.11, 4.1.1.15). Catalysed by aspartate 1-decarboxylase: C5O27_07995; glutamate decarboxylase: C5O27_03105.
5) (R)-Pantoate + beta-Alanine <=> Pantothenate. ATP + (R)-Pantoate + beta-Alanine <=> AMP + Diphosphate + Pantothenate (R02473, EC 6.3.2.1). Catalysed by pantoate--beta-alanine ligase: C5O27_07990.

Phenylalanine biosynthesis, chorismate => phenylpyruvate => phenylalanine (module M00024, partly present)
1) Chorismate <=> Prephenate (R01715, EC 5.4.99.5). Catalysed by chorismate mutase: C5O27_12845, C5O27_20965.
2) Prephenate <=> Phenylpyruvate. Prephenate <=> Phenylpyruvate + H2O + CO2 (R01373, EC 4.2.1.51). Catalysed by prephenate dehydratase: C5O27_03845.
3) Phenylpyruvate <=> L-Phenylalanine. L-Phenylalanine + 2-Oxoglutarate <=> Phenylpyruvate + L-Glutamate (R00694, EC 2.6.1.9). Catalysed by histidinol-phosphate aminotransferase: hisC, C5O27_12085, C5O27_17925, C5O27_20990.

Zeaxanthin biosynthesis, lycopene => beta-carotene => zeaxanthin (module M01045, partly present)
1) Lycopene <=> gamma-Carotene (R05341, EC 5.5.1.19). Catalysed by lycopene beta-cyclase: C5O27_14750.
2) gamma-Carotene <=> beta-Carotene (R03824, EC 5.5.1.19). Catalysed by lycopene beta-cyclase: C5O27_14750.
3) beta-Carotene <=> beta-Cryptoxanthin. Reaction R07558. No gene is listed for this step.
4) beta-Cryptoxanthin <=> Zeaxanthin. Reaction R07559. No gene is listed for this step.

Further reactions
Obtusifoliol <=> 4alpha-Methyl-5alpha-ergosta-8,14,24(28)-trien-3beta-ol. Obtusifoliol + 3 [Reduced NADPH---hemoprotein reductase] + 3 Oxygen <=> 4alpha-Methyl-5alpha-ergosta-8,14,24(28)-trien-3beta-ol + Formate + 3 [Oxidized NADPH---hemoprotein reductase] + 4 H2O (R05731, EC 1.14.14.154). Catalysed by sterol 14alpha-demethylase: C5O27_08725.
Lanosterol <=> 4,4-Dimethyl-5alpha-cholesta-8,14,24-trien-3beta-ol. Lanosterol + 3 [Reduced NADPH---hemoprotein reductase] + 3 Oxygen <=> 4,4-Dimethyl-5alpha-cholesta-8,14,24-trien-3beta-ol + Formate + 3 [Oxidized NADPH---hemoprotein reductase] + 4 H2O (R05640, EC 1.14.14.154). Catalysed by sterol 14alpha-demethylase: C5O27_08725.
OPC8-CoA <=> trans-2-Enoyl-OPC8-CoA. OPC8-CoA + FAD <=> trans-2-Enoyl-OPC8-CoA + FADH2 (R07888, EC 1.3.3.6). Catalysed by acyl-CoA oxidase: C5O27_00195.
3-Oxo-OPC8-CoA <=> OPC6-CoA. OPC6-CoA + Acetyl-CoA <=> CoA + 3-Oxo-OPC8-CoA (R07891, EC 2.3.1.16). Catalysed by acetyl-CoA acyltransferase: C5O27_08055, C5O27_08165, C5O27_16500, C5O27_20270.
OPC6-CoA <=> trans-2-Enoyl-OPC6-CoA. OPC6-CoA + FAD <=> trans-2-Enoyl-OPC6-CoA + FADH2 (R07892, EC 1.3.3.6). Catalysed by acyl-CoA oxidase: C5O27_00195.
3-Oxo-OPC6-CoA <=> OPC4-CoA. OPC4-CoA + Acetyl-CoA <=> CoA + 3-Oxo-OPC6-CoA (R07895, EC 2.3.1.16). Catalysed by acetyl-CoA acyltransferase: C5O27_08055, C5O27_08165, C5O27_16500, C5O27_20270.
OPC4-CoA <=> trans-2-Enoyl-OPC4-CoA. OPC4-CoA + FAD <=> trans-2-Enoyl-OPC4-CoA + FADH2 (R07896, EC 1.3.3.6). Catalysed by acyl-CoA oxidase: C5O27_00195.
3-Oxo-OPC4-CoA <=> (+)-7-Isojasmonic acid CoA. (+)-7-Isojasmonic acid CoA + Acetyl-CoA <=> CoA + 3-Oxo-OPC4-CoA (R07899, EC 2.3.1.16). Catalysed by acetyl-CoA acyltransferase: C5O27_08055, C5O27_08165, C5O27_16500, C5O27_20270.
Geranylgeranyl diphosphate <=> Prephytoene diphosphate. 2 Geranylgeranyl diphosphate <=> Diphosphate + Prephytoene diphosphate (R02065, EC 2.5.1.32). Catalysed by 15-cis-phytoene synthase: C5O27_05945.
Prephytoene diphosphate <=> 15-cis-Phytoene. Prephytoene diphosphate <=> Diphosphate + 15-cis-Phytoene (R04218, EC 2.5.1.32). Catalysed by 15-cis-phytoene synthase: C5O27_05945.
Acetyl-CoA <=> Acetoacetyl-CoA. 2 Acetyl-CoA <=> CoA + Acetoacetyl-CoA (R00238, EC 2.3.1.16, 2.3.1.9). Catalysed by acetyl-CoA C-acetyltransferase: C5O27_01845, C5O27_06095, C5O27_06375, C5O27_07125, C5O27_07330, C5O27_08055, C5O27_08165, C5O27_08195, C5O27_10805, C5O27_18245, C5O27_19755, C5O27_20245; acetyl-CoA acyltransferase: C5O27_08055, C5O27_08165, C5O27_16500, C5O27_20270.
2-Phosphoglycolate <=> Glycolate. 2-Phosphoglycolate + H2O <=> Glycolate + Orthophosphate (R01334, EC 3.1.3.18). Catalysed by phosphoglycolate phosphatase: C5O27_12080.
Glycolate + Oxygen <=> Glyoxylate + Hydrogen peroxide (R00475, EC 1.1.3.15). Catalysed by glycolate dehydrogenase FAD-linked subunit: C5O27_07000.
Hydrogen peroxide <=> Oxygen. 2 Hydrogen peroxide <=> Oxygen + 2 H2O (R00009, EC 1.11.1.6). Catalysed by catalase: C5O27_05550.
Glyoxylate + L-Glutamate <=> 2-Oxoglutarate + Glycine. Glycine + 2-Oxoglutarate <=> Glyoxylate + L-Glutamate (R00372, EC 2.6.1.-). Catalysed by 2-aminoadipate transaminase: C5O27_07685.
Glycine <=> L-Serine. 5,10-Methylenetetrahydrofolate + Glycine + H2O <=> Tetrahydrofolate + L-Serine (R00945, EC 2.1.2.1). Catalysed by glycine hydroxymethyltransferase: C5O27_18390, C5O27_19600.
Glycine <=> Ammonia. Glycine + Tetrahydrofolate + NAD+ <=> 5,10-Methylenetetrahydrofolate + Ammonia + CO2 + NADH + H+ (R01221, EC 1.4.1.27). Catalysed by glycine cleavage system P protein (glycine dehydrogenase): C5O27_16815; dihydrolipoyl dehydrogenase: lpdA (C5O27_01575); glycine cleavage system T protein (aminomethyltransferase): gcvT (C5O27_12195); glycine cleavage system H protein: gcvH (C5O27_16840).
2-Methoxy-6-all-trans-polyprenyl-1,4-benzoquinol <=> 5-Methoxy-2-methyl-3-(all-trans-polyprenyl)benzene-1,4-diol. S-Adenosyl-L-methionine + 2-Methoxy-6-all-trans-polyprenyl-1,4-benzoquinol <=> S-Adenosyl-L-homocysteine + 5-Methoxy-2-methyl-3-(all-trans-polyprenyl)benzene-1,4-diol (R09737, EC 2.1.1.201). Catalysed by demethylmenaquinone methyltransferase / 2-methoxy-6-polyprenyl-1,4-benzoquinol methylase: C5O27_22160.
D-Fructose 6-phosphate <=> D-Mannose 6-phosphate. D-Mannose 6-phosphate <=> D-Fructose 6-phosphate (R00772, EC 5.3.1.8). Catalysed by mannose-6-phosphate isomerase: manA (C5O27_11035).
D-Mannose 6-phosphate <=> D-Mannose 1-phosphate (R01818, EC 5.4.2.8). Catalysed by phosphomannomutase: C5O27_15240.
D-Mannose 1-phosphate <=> GDP-mannose. GTP + D-Mannose 1-phosphate <=> Diphosphate + GDP-mannose (R00885, EC 2.7.7.13). Catalysed by mannose-1-phosphate guanylyltransferase: C5O27_18685.
Anthraniloyl-CoA <=> 2-Methylquinolin-4-ol. Anthraniloyl-CoA + 2 Malonyl-CoA <=> 2-Methylquinolin-4-ol + 3 CO2 + 3 CoA (R12049, EC 2.3.1.-). Catalysed by acyl carrier protein: C5O27_02085, C5O27_11990.
Indoleglycerol phosphate <=> Indole. Indoleglycerol phosphate <=> Indole + D-Glyceraldehyde 3-phosphate (R02340, EC 4.2.1.20). Catalysed by tryptophan synthase alpha chain: C5O27_17860; tryptophan synthase beta chain: trpB; tryptophan synthase beta chain: C5O27_05070.
L-Methionine <=> S-Adenosyl-L-methionine. Orthophosphate + Diphosphate + S-Adenosyl-L-methionine <=> ATP + L-Methionine + H2O (R00177, EC 2.5.1.6). Catalysed by S-adenosylmethionine synthetase: C5O27_14505.
L-4-Hydroxyphenylglycine + L-Arginine + L-Serine <=> Nocardicin G. 5 ATP + 3 L-4-Hydroxyphenylglycine + L-Arginine + L-Serine + H2O <=> 5 AMP + 5 Diphosphate + Nocardicin G + L-4-Hydroxyphenylglycyl-L-arginine (R10880). Catalysed by MbtH protein: C5O27_09180, C5O27_09255.
delta-Carotene <=> alpha-Carotene (R06962, EC 5.5.1.19). Catalysed by lycopene beta-cyclase: C5O27_14750.
Fe-coproporphyrin III <=> Heme. Fe-coproporphyrin III + 2 Hydrogen peroxide <=> Heme + 2 CO2 + 4 H2O (R11522, EC 1.3.98.5). Catalysed by hydrogen peroxide-dependent heme synthase: C5O27_14080.
L-Arogenate <=> L-Phenylalanine. L-Arogenate <=> L-Phenylalanine + H2O + CO2 (R00691, EC 4.2.1.51). Catalysed by prephenate dehydratase: C5O27_03845.
O-Acetyl-L-serine + Hydrogen sulfide <=> L-Cysteine. O-Acetyl-L-serine + Hydrogen sulfide <=> L-Cysteine + Acetate (R00897, EC 2.5.1.47). Catalysed by cysteine synthase: C5O27_00025.
Cadaverine => N-Hydroxycadaverine. Cadaverine + FADH2 + Oxygen <=> N-Hydroxycadaverine + FAD + H2O (R13598, EC 1.14.13.-). Catalysed by putrescine/cadaverine/1,3-diaminopropane N-hydroxylase: C5O27_02060.
L-Histidine => Hercynine. L-Histidine + 3 S-Adenosyl-L-methionine + H+ <=> Hercynine + 3 S-Adenosyl-L-homocysteine (R01169, EC 2.1.1.44). Catalysed by L-histidine Nalpha-methyltransferase: egtD (C5O27_02155).
trans,trans-Farnesyl diphosphate <=> di-trans,poly-cis-Undecaprenyl diphosphate. trans,trans-Farnesyl diphosphate + 8 Isopentenyl diphosphate <=> di-trans,poly-cis-Undecaprenyl diphosphate + 8 Diphosphate (R06447, EC 2.5.1.31). Catalysed by undecaprenyl diphosphate synthase: C5O27_11775.
Lanosterol <=> 4,4-Dimethyl-5alpha-cholesta-8,14,24-trien-3beta-ol. Lanosterol + 6 Reduced ferredoxin + 6 H+ + 3 Oxygen <=> 4,4-Dimethyl-5alpha-cholesta-8,14,24-trien-3beta-ol + Formate + 6 Oxidized ferredoxin + 4 H2O (R12323, EC 1.14.15.36). Catalysed by sterol 14alpha-demethylase: C5O27_08725.
Acyl-carrier protein + Malonyl-CoA <=> Malonyl-[acyl-carrier protein]. Malonyl-CoA + Acyl-carrier protein <=> CoA + Malonyl-[acyl-carrier protein] (R01626, EC 2.3.1.39). Catalysed by [acyl-carrier-protein] S-malonyltransferase: C5O27_11995.
Links Long-chain acyl-[acyl-carrier protein] + Malonyl-[acyl-carrier protein] and Acyl-carrier protein + Long-chain 3-oxoacyl-[acyl-carrier protein]. Long-chain acyl-[acyl-carrier protein] + Malonyl-[acyl-carrier protein] <=> Long-chain 3-oxoacyl-[acyl-carrier protein] + CO2 + Acyl-carrier protein (R13258, EC 2.3.1.293). Catalysed by meromycolic acid 3-oxoacyl-[acyl-carrier protein] synthase I: C5O27_11985.
Links Very-long-chain acyl-[acyl-carrier protein] + Malonyl-[acyl-carrier protein] and Acyl-carrier protein + Very-long-chain 3-oxoacyl-[acyl-carrier protein]. Very-long-chain acyl-[acyl-carrier protein] + Malonyl-[acyl-carrier protein] <=> Very-long-chain 3-oxoacyl-[acyl-carrier protein] + CO2 + Acyl-carrier protein (R13262, EC 2.3.1.293). Catalysed by meromycolic acid 3-oxoacyl-[acyl-carrier protein] synthase I: C5O27_11985.
Ultra-long-chain mono-unsaturated acyl-[acyl-carrier protein] + Malonyl-[acyl-carrier protein] <=> Ultra-long-chain mono-unsaturated 3-oxo-fatty acyl-[acyl-carrier protein]. Ultra-long-chain mono-unsaturated acyl-[acyl-carrier protein] + Malonyl-[acyl-carrier protein] <=> Ultra-long-chain mono-unsaturated 3-oxo-fatty acyl-[acyl-carrier protein] + CO2 + Acyl-carrier protein (R13266, EC 2.3.1.293). Catalysed by meromycolic acid 3-oxoacyl-[acyl-carrier protein] synthase I: C5O27_11985.
Ultra-long-chain mono-unsaturated 3-oxo-fatty acyl-[acyl-carrier protein] <=> Ultra-long-chain mono-unsaturated (3R)-3-hydroxyacyl-[acyl-carrier protein]. Ultra-long-chain mono-unsaturated (3R)-3-hydroxyacyl-[acyl-carrier protein] + NADP+ <=> Ultra-long-chain mono-unsaturated 3-oxo-fatty acyl-[acyl-carrier protein] + NADPH + H+ (R13267, EC 1.1.1.-). Catalysed by meromycolic acid 3-oxoacyl-[acyl-carrier protein] reductase: C5O27_14815.
Ultra-long-chain mono-unsaturated trans-2-enoyl-[acyl-carrier protein] <=> Ultra-long-chain mono-unsaturated acyl-[acyl-carrier protein]. Ultra-long-chain mono-unsaturated acyl-[acyl-carrier protein] + NAD+ <=> Ultra-long-chain mono-unsaturated trans-2-enoyl-[acyl-carrier protein] + NADH + H+ (R13269, EC 1.3.1.118). Catalysed by meromycolic acid enoyl-[acyl-carrier protein] reductase: C5O27_14820.
Ultra-long-chain di-unsaturated 3-oxo-fatty acyl-[acyl-carrier protein] <=> Ultra-long-chain di-unsaturated (3R)-3-hydroxyacyl-[acyl-carrier protein]. Ultra-long-chain di-unsaturated (3R)-3-hydroxyacyl-[acyl-carrier protein] + NADP+ <=> Ultra-long-chain di-unsaturated 3-oxo-fatty acyl-[acyl-carrier protein] + NADPH + H+ (R13271, EC 1.1.1.-). Catalysed by meromycolic acid 3-oxoacyl-[acyl-carrier protein] reductase: C5O27_14815.
Ultra-long-chain di-unsaturated trans-2-enoyl-[acyl-carrier protein] <=> Ultra-long-chain di-unsaturated acyl-[acyl-carrier protein]. Ultra-long-chain di-unsaturated acyl-[acyl-carrier protein] + NAD+ <=> Ultra-long-chain di-unsaturated trans-2-enoyl-[acyl-carrier protein] + NADH + H+ (R13273, EC 1.3.1.118). Catalysed by meromycolic acid enoyl-[acyl-carrier protein] reductase: C5O27_14820.
Acetyl-CoA <=> Malonyl-CoA. ATP + Acetyl-CoA + HCO3- <=> ADP + Orthophosphate + Malonyl-CoA (R00742, EC 6.4.1.2). Catalysed by acetyl-CoA carboxylase biotin carboxyl carrier protein: C5O27_09890; acetyl-CoA/propionyl-CoA/long-chain acyl-CoA carboxylase, biotin carboxylase, biotin carboxyl carrier protein: C5O27_18805; acetyl-CoA/propionyl-CoA carboxylase carboxyl transferase subunit: C5O27_11980.
Acetaldehyde <=> Acetate. Acetaldehyde + NAD+ + H2O <=> Acetate + NADH + H+ (R00710, EC 1.2.1.3). Catalysed by aldehyde dehydrogenase (NAD+): C5O27_00625, C5O27_01825, C5O27_01930, C5O27_07060, C5O27_07415, C5O27_08705, C5O27_19820.
Acetate <=> Acetyl-CoA. ATP + Acetate + CoA <=> AMP + Diphosphate + Acetyl-CoA (R00235, EC 6.2.1.1). Catalysed by acetyl-CoA synthetase: acs (C5O27_02480), C5O27_04230.
Propanoyl-CoA + Acetyl-CoA <=> 2-Methylacetoacetyl-CoA. Propanoyl-CoA + Acetyl-CoA <=> CoA + 2-Methylacetoacetyl-CoA (R00927, EC 2.3.1.16). Catalysed by acetyl-CoA acyltransferase: C5O27_08055, C5O27_08165, C5O27_16500, C5O27_20270.
cis-beta-D-Glucosyl-2-hydroxycinnamate <=> cis-2-Hydroxycinnamate. cis-beta-D-Glucosyl-2-hydroxycinnamate + H2O <=> cis-2-Hydroxycinnamate + D-Glucose (R04998, EC 3.2.1.21). Catalysed by beta-glucosidase: C5O27_20510.
Acetaldehyde <=> Acetate. Acetaldehyde + NADP+ + H2O <=> Acetate + NADPH + H+ (R00711, EC 1.2.1.-). Catalysed by aldehyde dehydrogenase: C5O27_04150.
Malonyl-CoA <=> Dodecanoyl-[acyl-carrier protein]. Malonyl-CoA + Acetyl-CoA <=> Dodecanoyl-[acyl-carrier protein] (R11671). Catalysed by 3-oxoacyl-[acyl-carrier protein] reductase: C5O27_05475, C5O27_06370, C5O27_08050, C5O27_08745, C5O27_19420, C5O27_20135, C5O27_20250; [acyl-carrier-protein] S-malonyltransferase: C5O27_11995.
Pyruvate <=> Phosphoenolpyruvate. ATP + Pyruvate + H2O <=> AMP + Phosphoenolpyruvate + Orthophosphate (R00199, EC 2.7.9.2). Catalysed by pyruvate, water dikinase: C5O27_21840.
Pyruvate <=> Phosphoenolpyruvate. ATP + Pyruvate <=> ADP + Phosphoenolpyruvate (R00200, EC 2.7.1.40). Catalysed by pyruvate kinase: C5O27_11765, pyk (C5O27_17840).
Pyruvate <=> Acetyl-CoA. Pyruvate + CoA + NAD+ <=> Acetyl-CoA + CO2 + NADH + H+ (R00209, EC 1.2.1.104). Catalysed by pyruvate dehydrogenase E1 component: C5O27_00260, aceE (C5O27_12005); dihydrolipoyl dehydrogenase: lpdA; pyruvate dehydrogenase E2 component (dihydrolipoyllysine-residue acetyltransferase): sucB (C5O27_12185).
Oxaloacetate <=> Phosphoenolpyruvate. GTP + Oxaloacetate <=> GDP + Phosphoenolpyruvate + CO2 (R00431, EC 4.1.1.32). Catalysed by phosphoenolpyruvate carboxykinase (GTP): C5O27_06265.
Oxaloacetate <=> Phosphoenolpyruvate. ITP + Oxaloacetate <=> IDP + Phosphoenolpyruvate + CO2 (R00726, EC 4.1.1.32). Catalysed by phosphoenolpyruvate carboxykinase (GTP): C5O27_06265.
Sinapyl alcohol <=> Syringyl lignin (R03919, EC 1.11.1.21). Catalysed by catalase-peroxidase: katG (C5O27_07500), katG (C5O27_16605).
Dopamine <=> 3,4-Dihydroxyphenylacetaldehyde. Dopamine + H2O + Oxygen <=> 3,4-Dihydroxyphenylacetaldehyde + Ammonia + Hydrogen peroxide (R04300, EC 1.4.3.4). Catalysed by monoamine oxidase: C5O27_18015.
L-Tyrosine <=> 3-(4-Hydroxyphenyl)pyruvate. L-Tyrosine + 2-Oxoglutarate <=> 3-(4-Hydroxyphenyl)pyruvate + L-Glutamate (R00734, EC 2.6.1.9). Catalysed by histidinol-phosphate aminotransferase: hisC, C5O27_12085, C5O27_17925, C5O27_20990.
Coniferyl alcohol <=> Guaiacyl lignin (R02596, EC 1.11.1.21). Catalysed by catalase-peroxidase: katG.
4-Coumaryl alcohol <=> p-Hydroxyphenyl lignin (R04007, EC 1.11.1.21). Catalysed by catalase-peroxidase: katG.
all-trans-Neurosporene <=> beta-Zeacarotene (R04801, EC 5.5.1.19). Catalysed by lycopene beta-cyclase: C5O27_14750.
Isopentenyl diphosphate + Geranyl diphosphate <=> 2-cis,6-trans-Farnesyl diphosphate. Geranyl diphosphate + Isopentenyl diphosphate <=> 2-cis,6-trans-Farnesyl diphosphate + Diphosphate (R08528, EC 2.5.1.68). Catalysed by short-chain Z-isoprenyl diphosphate synthase: C5O27_19645.
Dimethylallyl diphosphate <=> tRNA containing 6-isopentenyladenosine. Dimethylallyl diphosphate + tRNA adenine <=> Diphosphate + tRNA containing 6-isopentenyladenosine (R01122, EC 2.5.1.75). Catalysed by tRNA dimethylallyltransferase: C5O27_13830.
Dimethylallyl diphosphate <=> 1-Hydroxy-2-methyl-2-butenyl 4-diphosphate. Dimethylallyl diphosphate + 2 Oxidized ferredoxin + H2O <=> 1-Hydroxy-2-methyl-2-butenyl 4-diphosphate + 2 Reduced ferredoxin + 2 H+ (R08210, EC 1.17.7.4). Catalysed by 4-hydroxy-3-methylbut-2-en-1-yl diphosphate reductase: C5O27_19505.
Menaquinone <=> Menaquinol. Menaquinone + H+ + NADH <=> Menaquinol + NAD+ (R02964, EC 1.6.5.2). Catalysed by NAD(P)H dehydrogenase (quinone): C5O27_04420; NAD(P)H dehydrogenase (quinone): C5O27_11925.
2,3-Dihydroxybenzoate <=> Enterochelin. 6 ATP + 3 2,3-Dihydroxybenzoate + 3 L-Serine <=> Enterochelin + 6 AMP + 6 Diphosphate (R07644, EC 6.3.2.14). Catalysed by enterobactin synthetase component D / holo-[acyl-carrier protein] synthase: C5O27_13585.
Isochorismate <=> Salicylate. Isochorismate <=> Salicylate + Pyruvate (R06602, EC 4.2.99.21). Catalysed by salicylate synthetase: C5O27_02090.
Phylloquinol <=> Phylloquinone. Phylloquinone + NADH + H+ <=> Phylloquinol + NAD+ (R03816, EC 1.6.5.2). Catalysed by NAD(P)H dehydrogenase (quinone): C5O27_04420; NAD(P)H dehydrogenase (quinone): C5O27_11925.
L-Valine <=> 3-Methyl-2-oxobutanoic acid. L-Valine + Pyruvate <=> 3-Methyl-2-oxobutanoic acid + L-Alanine (R01215, EC 2.6.1.66). Catalysed by alanine-synthesizing transaminase: C5O27_06780.
2-Oxoglutarate <=> Succinyl-CoA. 2-Oxoglutarate + CoA + NAD+ <=> Succinyl-CoA + CO2 + NADH + H+ (R08549, EC 1.2.1.105). Catalysed by dihydrolipoyl dehydrogenase: lpdA; multifunctional 2-oxoglutarate metabolism enzyme: kgd (C5O27_18525).
L-Glutamate <=> 2-Oxoglutarate. 2 L-Glutamate + NADP+ <=> L-Glutamine + 2-Oxoglutarate + NADPH + H+ (R00114, EC 1.4.1.13). Catalysed by glutamate synthase (NADPH) large chain: C5O27_04035, C5O27_17850; glutamate synthase (NADPH) small chain: gltD (C5O27_04030), gltD (C5O27_17845).
L-Glutamate <=> L-Glutamyl 5-phosphate. ATP + L-Glutamate <=> ADP + L-Glutamyl 5-phosphate (R00239, EC 2.7.2.11). Catalysed by glutamate 5-kinase: C5O27_13105.
L-Glutamate <=> N-Acetyl-L-glutamate. Acetyl-CoA + L-Glutamate <=> CoA + N-Acetyl-L-glutamate (R00259, EC 2.3.1.1). Catalysed by amino-acid N-acetyltransferase: C5O27_13745; glutamate N-acetyltransferase / amino-acid N-acetyltransferase: C5O27_17345; N-acetylglutamate synthase: C5O27_01995.
N-Acetyl-L-glutamate <=> N-Acetyl-L-glutamate 5-phosphate. ATP + N-Acetyl-L-glutamate <=> ADP + N-Acetyl-L-glutamate 5-phosphate (R02649, EC 2.7.2.8). Catalysed by acetylglutamate kinase: argB (C5O27_17340).
L-Glutamate + L-Aspartate 4-semialdehyde <=> 2-Oxoglutarate + L-2,4-Diaminobutanoate (R06977, EC 2.6.1.76). Catalysed by diaminobutyrate-2-oxoglutarate transaminase: ectB (C5O27_13130).
Links L-2,4-Diaminobutanoate and 1,3-Diaminopropane. L-2,4-Diaminobutanoate <=> 1,3-Diaminopropane + CO2 (R07650, EC 4.1.1.86). Catalysed by L-2,4-diaminobutyrate decarboxylase: C5O27_02055.
Uroporphyrinogen I <=> Coproporphyrinogen I. Uroporphyrinogen I <=> Coproporphyrinogen I + 4 CO2 (R04972, EC 4.1.1.37). Catalysed by uroporphyrinogen decarboxylase: C5O27_14070.
Coproporphyrinogen III <=> Coproporphyrin III. Coproporphyrinogen III + 3 Oxygen <=> Coproporphyrin III + 3 Hydrogen peroxide (R04178, EC 1.3.3.15). Catalysed by protoporphyrinogen/coproporphyrinogen III oxidase: C5O27_14075.
Protoporphyrin <=> Magnesium protoporphyrin. ATP + Protoporphyrin + Magnesium cation + H2O <=> ADP + Orthophosphate + Magnesium protoporphyrin + 2 H+ (R03877, EC 6.6.1.1). Catalysed by magnesium chelatase subunit D: C5O27_13475; magnesium chelatase subunit I: C5O27_20755.
Heme <=> Heme O. Heme + H2O + trans,trans-Farnesyl diphosphate <=> Heme O + Diphosphate (R07411, EC 2.5.1.141). Catalysed by heme o synthase: C5O27_14665.
Heme O <=> Heme A. Heme O + H2O + 2 Acceptor <=> Heme A + 2 Reduced acceptor (R07412, EC 1.17.99.9). Catalysed by heme a synthase: C5O27_14680.
Heme <=> Biliverdin. Heme + 6 Reduced ferredoxin + 3 Oxygen + 6 H+ <=> Biliverdin + Fe2+ + CO + 6 Oxidized ferredoxin + 3 H2O (R11579, EC 1.14.15.20). Catalysed by heme oxygenase (biliverdin-producing, ferredoxin): C5O27_12145.
3-Phospho-D-glycerate <=> 3-Phospho-D-glyceroyl phosphate. ATP + 3-Phospho-D-glycerate <=> ADP + 3-Phospho-D-glyceroyl phosphate (R01512, EC 2.7.2.3). Catalysed by phosphoglycerate kinase: pgk (C5O27_14615).
3-Phospho-D-glycerate <=> 3-Phosphonooxypyruvate. 3-Phospho-D-glycerate + NAD+ <=> 3-Phosphonooxypyruvate + NADH + H+ (R01513, EC 1.1.1.95). Catalysed by D-3-phosphoglycerate dehydrogenase / 2-oxoglutarate reductase: C5O27_11350.
L-Serine <=> Pyruvate. L-Serine <=> Pyruvate + Ammonia (R00220, EC 4.3.1.19). Catalysed by threonine dehydratase: C5O27_12600, C5O27_19195, C5O27_19735.
L-Serine <=> O-Phospho-L-serine. O-Phospho-L-serine + H2O <=> L-Serine + Orthophosphate (R00582, EC 3.1.3.3). Catalysed by phosphoserine phosphatase: serB (C5O27_11110).
O-Phospho-L-serine <=> 3-Phosphonooxypyruvate. O-Phospho-L-serine + 2-Oxoglutarate <=> 3-Phosphonooxypyruvate + L-Glutamate (R04173, EC 2.6.1.52). Catalysed by phosphoserine aminotransferase: C5O27_21330.
L-Serine <=> L-Cysteine. L-Serine + Hydrogen sulfide <=> L-Cysteine + H2O (R00891, EC 4.2.1.22). Catalysed by cystathionine beta-synthase: C5O27_19745.
L-Serine <=> L-Cystathionine. L-Serine + L-Homocysteine <=> L-Cystathionine + H2O (R01290, EC 4.2.1.22). Catalysed by cystathionine beta-synthase: C5O27_19745.
L-Cystathionine <=> L-Homocysteine. L-Cystathionine + H2O <=> L-Homocysteine + Ammonia + Pyruvate (R01286, EC 4.4.1.13). Catalysed by cysteine-S-conjugate beta-lyase: C5O27_04990.
L-Homocysteine <=> L-Methionine. 5-Methyltetrahydrofolate + L-Homocysteine <=> Tetrahydrofolate + L-Methionine (R00946, EC 2.1.1.13). Catalysed by 5-methyltetrahydrofolate--homocysteine methyltransferase: metH (C5O27_14970).
2-(2'-Methylthio)ethylmalic acid <=> 3-(2'-Methylthio)ethylmalic acid (R08620, EC 4.2.1.170). Catalysed by 3-isopropylmalate/(R)-2-methylmalate dehydratase large subunit: leuC.
2-Oxo-5-methylthiopentanoic acid <=> Homomethionine. 2-Oxo-5-methylthiopentanoic acid + L-Amino acid <=> Homomethionine + 2-Oxo acid (R08622, EC 2.6.1.-). Catalysed by branched-chain amino acid aminotransferase: C5O27_12200.
D-Glycerate <=> 2-Phospho-D-glycerate. D-Glycerate + ATP <=> 2-Phospho-D-glycerate + ADP (R08572, EC 2.7.1.165). Catalysed by glycerate 2-kinase: C5O27_12220.
2-Phospho-D-glycerate <=> Phosphoenolpyruvate. 2-Phospho-D-glycerate <=> Phosphoenolpyruvate + H2O (R00658, EC 4.2.1.11). Catalysed by enolase 1/2/3: C5O27_19995.
2-Phospho-D-glycerate <=> 3-Phospho-D-glycerate (R01518, EC 5.4.2.11). Catalysed by 2,3-bisphosphoglycerate-dependent phosphoglycerate mutase: gpmA (C5O27_00335).
Ammonia <=> L-Glutamine. L-Glutamine + H2O <=> L-Glutamate + Ammonia (R00256, EC 3.5.1.2, 6.3.5.5). Catalysed by glutaminase: glsA (C5O27_18265), glsA (C5O27_21910); carbamoyl-phosphate synthase large subunit: carB; carbamoyl-phosphate synthase small subunit: C5O27_14470; phosphoribosylformylglycinamidine synthase subunit PurQ / glutaminase: C5O27_01155.
L-Proline <=> (S)-1-Pyrroline-5-carboxylate. L-Proline + NAD+ <=> (S)-1-Pyrroline-5-carboxylate + NADH + H+ (R01248, EC 1.5.1.2). Catalysed by pyrroline-5-carboxylate reductase: proC (C5O27_00290).
L-Proline <=> (S)-1-Pyrroline-5-carboxylate. L-Proline + NADP+ <=> (S)-1-Pyrroline-5-carboxylate + NADPH + H+ (R01251, EC 1.5.1.2). Catalysed by pyrroline-5-carboxylate reductase: proC.
L-Proline <=> (S)-1-Pyrroline-5-carboxylate. L-Proline + Quinone <=> (S)-1-Pyrroline-5-carboxylate + Hydroquinone (R01253, EC 1.5.5.2). Catalysed by proline dehydrogenase: C5O27_21120.
ATP + Glycerol <=> ADP + sn-Glycerol 3-phosphate (R00847, EC 2.7.1.30). Catalysed by glycerol kinase: glpK (C5O27_18980).
Links sn-Glycerol 3-phosphate and Glycerol. sn-Glycerol 3-phosphate + H2O <=> Glycerol + Orthophosphate (R00841, EC 3.1.3.21). Catalysed by glycerol-1-phosphatase: C5O27_17265.
Links 1-Acylglycerol and Glycerol. 1-Acylglycerol + H2O <=> Glycerol + Fatty acid (R01351, EC 3.1.1.23). Catalysed by acylglycerol lipase: C5O27_19855.
Links D-Glyceraldehyde and D-Glycerate. D-Glyceraldehyde + NAD+ + H2O <=> D-Glycerate + NADH + H+ (R01752, EC 1.2.1.3). Catalysed by aldehyde dehydrogenase (NAD+): C5O27_00625, C5O27_01825, C5O27_01930, C5O27_07060, C5O27_07415, C5O27_08705, C5O27_19820.
Links Triacylglycerol and 1,2-Diacyl-sn-glycerol. Triacylglycerol + H2O <=> 1,2-Diacyl-sn-glycerol + Fatty acid (R02250, EC 3.1.1.3). Catalysed by triacylglycerol lipase: C5O27_02325, C5O27_20515.
CDP-diacylglycerol <=> Phosphatidylserine. CDP-diacylglycerol + L-Serine <=> CMP + Phosphatidylserine (R01800, EC 2.7.8.8). Catalysed by CDP-diacylglycerol---serine O-phosphatidyltransferase: C5O27_01795.
Phosphatidylserine <=> Phosphatidylethanolamine. Phosphatidylserine <=> Phosphatidylethanolamine + CO2 (R02055, EC 4.1.1.65). Catalysed by phosphatidylserine decarboxylase: C5O27_01790.
Phosphatidate <=> CDP-diacylglycerol. CTP + Phosphatidate <=> Diphosphate + CDP-diacylglycerol (R01799, EC 2.7.7.41). Catalysed by phosphatidate cytidylyltransferase: C5O27_13370.
Phosphatidate <=> 1-Acyl-sn-glycerol 3-phosphate. Phosphatidate + CoA <=> 1-Acyl-sn-glycerol 3-phosphate + Acyl-CoA (R02241, EC 2.3.1.51). Catalysed by 1-acyl-sn-glycerol-3-phosphate acyltransferase: C5O27_12360.
1,2-Diacyl-sn-glycerol <=> Phosphatidate. ATP + 1,2-Diacyl-sn-glycerol <=> ADP + Phosphatidate (R02240, EC 2.7.1.107). Catalysed by diacylglycerol kinase (ATP): C5O27_04735.
Links Triacylglycerol and 1,2-Diacyl-sn-glycerol. Triacylglycerol + CoA <=> 1,2-Diacyl-sn-glycerol + Acyl-CoA (R02251, EC 2.3.1.20). Catalysed by wax synthase / diacylglycerol O-acyltransferase: C5O27_01250, C5O27_02075, C5O27_05380, C5O27_06790, C5O27_08425, C5O27_08675, C5O27_09640; diacylglycerol O-acyltransferase / trehalose O-mycolyltransferase / mycolyltransferase Ag85: C5O27_01015, C5O27_01380, C5O27_01650, C5O27_03380, C5O27_03410, C5O27_03680, C5O27_03685, C5O27_05735, C5O27_09230, C5O27_19835, C5O27_21325.
ADP <=> ATP. ATP + NDP <=> ADP + Nucleoside triphosphate (R00331, EC 2.7.4.6). Catalysed by nucleoside-diphosphate kinase: C5O27_13080.
L-Ornithine <=> L-Glutamate 5-semialdehyde. L-Ornithine + 2-Oxoglutarate <=> L-Glutamate 5-semialdehyde + L-Glutamate (R00667, EC 2.6.1.13). Catalysed by ornithine--oxo-acid transaminase: rocD (C5O27_19675).
L-Glutamate 5-semialdehyde <=> L-Glutamyl 5-phosphate. L-Glutamate 5-semialdehyde + Orthophosphate + NADP+ <=> L-Glutamyl 5-phosphate + NADPH + H+ (R03313, EC 1.2.1.41). Catalysed by glutamate-5-semialdehyde dehydrogenase: C5O27_11525.
N-Acetyl-L-glutamate 5-semialdehyde <=> N-Acetyl-L-glutamate 5-phosphate. N-Acetyl-L-glutamate 5-semialdehyde + Orthophosphate + NADP+ <=> N-Acetyl-L-glutamate 5-phosphate + NADPH + H+ (R03443, EC 1.2.1.38). Catalysed by N-acetyl-gamma-glutamyl-phosphate reductase: C5O27_17350.
S-Adenosylmethioninamine + Putrescine <=> Spermidine. S-Adenosylmethioninamine + Putrescine <=> 5'-Methylthioadenosine + Spermidine (R01920, EC 2.5.1.16). Catalysed by spermidine synthase: C5O27_01695.
sn-Glycerol 3-phosphate <=> Glycerone phosphate. sn-Glycerol 3-phosphate + NAD+ <=> Glycerone phosphate + NADH + H+ (R00842, EC 1.1.1.94). Catalysed by glycerol-3-phosphate dehydrogenase (NAD(P)+): C5O27_11435.
sn-Glycerol 3-phosphate <=> Glycerone phosphate. sn-Glycerol 3-phosphate + NADP+ <=> Glycerone phosphate + NADPH + H+ (R00844, EC 1.1.1.94). Catalysed by glycerol-3-phosphate dehydrogenase (NAD(P)+): C5O27_11435.
